Pathway: Starch and sucrose metabolism - Treponema pallidum subsp. pertenue SamoaD
KEGG pathway tpm00500
Organism: Treponema pallidum subsp. pertenue SamoaD (Prokaryotes > Bacteria > Spirochaetota > Treponema)
Projected from a reference pathway through KEGG orthologs, so not all of it need apply to this organism.
Class: Metabolism > Carbohydrate metabolism

[Reactions]
* D-Glucose 1-phosphate <=> D-Glucose 6-phosphate (R08639, EC 5.4.2.2). Catalysed by phosphoglucomutase: TPESAMD_0642.
* D-Glucose => D-Glucose 6-phosphate. ATP + D-Glucose <=> ADP + D-Glucose 6-phosphate (R00299, EC 2.7.1.1). Catalysed by hexokinase: TPESAMD_0505.
* D-Glucose 6-phosphate <=> D-Fructose 6-phosphate (R00771, EC 5.3.1.9). Catalysed by glucose-6-phosphate isomerase: pgi (TPESAMD_0475).
* D-Fructose => D-Fructose 6-phosphate. ATP + D-Fructose <=> ADP + D-Fructose 6-phosphate (R00760, EC 2.7.1.1). Catalysed by hexokinase: TPESAMD_0505.
